De Novo Triacylglycerol Biosynthesis TG(a-21:0/19:0/14:0) (SMP0038100, PW039004)

Organism: Homo sapiens
Category: Metabolic

Summary:
A triglyceride (TG, triacylglycerol, TAG, or triacylglyceride) is an ester derived from glycerol and three fatty acids. Triglycerides are the main constituents of body fat in humans and other animals, as well as vegetable fat. They are also present in the blood to enable the bidirectional transference of adipose fat and blood glucose from the liver, and are a major component of human skin oils. (Wikipedia) De novo biosynthesis of triglycerides is also known as the phosphatidic acid pathway, and it is mainly associated with the liver and adipose tissue. All membrane-localized enzymes are coloured dark green in the image. First, dihydroxyacetone phosphate (or glycerone phosphate) from glycolysis is used by the cytosolic enzyme glycerol-3-phosphate dehydrogenase [NAD(+)] to synthesize sn-glycerol 3-phosphate. Second, the mitochondrial outer membrane enzyme glycerol-3-phosphate acyltransferase esterifies an acyl-group to the sn-1 position of sn-glycerol 3-phosphate to form 1-acyl-sn-glycerol 3-phosphate (lysophosphatidic acid or LPA). The next three steps are localized to the endoplasmic reticulum membrane. The enzyme 1-acyl-sn-glycerol-3-phosphate acyltransferase converts LPA into phosphatidic acid (1,2-diacyl-sn-glycerol 3-phosphate) by esterifying an acyl-group to the sn-2 position of the glycerol backbone. Next, magnesium-dependent phosphatidate phosphatase catalyzes the conversion of phosphatidic acid into diacylglycerol. Last, the enzyme diacylglycerol O-acyltransferase synthesizes triacylglycerol from diacylglycerol and a fatty acyl-CoA.

Reactions and transport:
1. NADH + Dihydroxyacetone phosphate + Hydrogen Ion => NAD + Glycerol 3-phosphate; catalysed by Glycerol-3-phosphate dehydrogenase [NAD(+)], cytoplasmic (GPD1)
2. Anteisoheneicosanoyl-CoA + Glycerol 3-phosphate => Coenzyme A + LPA(a-21:0/0:0); catalysed by Glycerol-3-phosphate acyltransferase 1, mitochondrial (GPAM)
3. Nonadecanoyl-CoA + LPA(a-21:0/0:0) => Coenzyme A + PA(a-21:0/19:0); catalysed by 1-acyl-sn-glycerol-3-phosphate acyltransferase alpha (AGPAT1)
4. Water + PA(a-21:0/19:0) => DG(a-21:0/19:0/0:0) + Phosphate; catalysed by Phosphatidate phosphatase LPIN1 (LPIN1)
5. DG(a-21:0/19:0/0:0) + Tetradecanoyl-CoA => Coenzyme A + TG(a-21:0/19:0/14:0); catalysed by Diacylglycerol O-acyltransferase 1 (DGAT1)

Linked pathways:
Glycolysis via Dihydroxyacetone phosphate

Proteins:
Glycerol-3-phosphate acyltransferase 1, mitochondrial (GPAM, Q9HCL2); Glycerol-3-phosphate dehydrogenase [NAD(+)], cytoplasmic (GPD1, P21695); 1-acyl-sn-glycerol-3-phosphate acyltransferase alpha (AGPAT1, Q99943); Diacylglycerol O-acyltransferase 1 (DGAT1, O75907); Phosphatidate phosphatase LPIN1 (LPIN1, Q14693)

Metabolites:
Anteisoheneicosanoyl-CoA; Coenzyme A; DG(a-21:0/19:0/0:0); Dihydroxyacetone phosphate; Glycerol 3-phosphate; Hydrogen Ion; LPA(a-21:0/0:0); NAD; NADH; Nonadecanoyl-CoA; PA(a-21:0/19:0); Phosphate; TG(a-21:0/19:0/14:0); Tetradecanoyl-CoA; Water

References:
PMID 18238778, PMID 21873652, PMID 16214399, PMID 8944226, PMID 24549054, PMID 7772607, PMID 14702039, PMID 17974005